Metabolic pathways - Streptococcus suis JS14 (serotype 14) (part 1 of 4)
KEGG pathway sui01100
Organism: Streptococcus suis JS14 (serotype 14) (Prokaryotes > Bacteria > Bacilli > Streptococcus)
The steps and any description are KEGG's general ones. This genome's genes are matched to them by orthology.
Class: Pathway map

Fatty acid biosynthesis, elongation (module M00083, complete in this genome):
Step 1: Acetyl-[acyl-carrier protein] + Malonyl-[acyl-carrier protein] <=> Acetoacetyl-[acp]. Acetyl-[acyl-carrier protein] + Malonyl-[acyl-carrier protein] <=> Acetoacetyl-[acp] + CO2 + Acyl-carrier protein (R04355, EC 2.3.1.179). Catalysed by 3-oxoacyl-[acyl-carrier-protein] synthase II: SSUJS14_1761.
Step 2: Acetoacetyl-[acp] <=> (3R)-3-Hydroxybutanoyl-[acyl-carrier protein]. (3R)-3-Hydroxybutanoyl-[acyl-carrier protein] + NADP+ <=> Acetoacetyl-[acp] + NADPH + H+ (R04533, EC 1.1.1.100). Catalysed by 3-oxoacyl-[acyl-carrier protein] reductase: fabG (SSUJS14_1554), fabG (SSUJS14_1762).
Step 3: (3R)-3-Hydroxybutanoyl-[acyl-carrier protein] <=> But-2-enoyl-[acyl-carrier protein]. (3R)-3-Hydroxybutanoyl-[acyl-carrier protein] <=> But-2-enoyl-[acyl-carrier protein] + H2O (R04428, EC 4.2.1.59). Catalysed by 3-hydroxyacyl-[acyl-carrier-protein] dehydratase: SSUJS14_1759.
Step 4: But-2-enoyl-[acyl-carrier protein] <=> Butyryl-[acp]. Butyryl-[acp] + NAD+ <=> But-2-enoyl-[acyl-carrier protein] + NADH + H+ (R04429, EC 1.3.1.9). Catalysed by enoyl-[acyl-carrier protein] reductase II: SSUJS14_1764.
Step 5: Butyryl-[acp] + Malonyl-[acyl-carrier protein] <=> 3-Oxohexanoyl-[acp]. Butyryl-[acp] + Malonyl-[acyl-carrier protein] <=> 3-Oxohexanoyl-[acp] + CO2 + Acyl-carrier protein (R04952, EC 2.3.1.179). Catalysed by 3-oxoacyl-[acyl-carrier-protein] synthase II: SSUJS14_1761.
Step 6: 3-Oxohexanoyl-[acp] <=> (3R)-3-Hydroxyhexanoyl-[acyl-carrier protein]. (3R)-3-Hydroxyhexanoyl-[acyl-carrier protein] + NADP+ <=> 3-Oxohexanoyl-[acp] + NADPH + H+ (R04953, EC 1.1.1.100). Catalysed by 3-oxoacyl-[acyl-carrier protein] reductase: fabG.
Step 7: (3R)-3-Hydroxyhexanoyl-[acyl-carrier protein] <=> trans-Hex-2-enoyl-[acp]. (3R)-3-Hydroxyhexanoyl-[acyl-carrier protein] <=> trans-Hex-2-enoyl-[acp] + H2O (R04954, EC 4.2.1.59). Catalysed by 3-hydroxyacyl-[acyl-carrier-protein] dehydratase: SSUJS14_1759.
Step 8: trans-Hex-2-enoyl-[acp] <=> Hexanoyl-[acp]. Hexanoyl-[acp] + NAD+ <=> trans-Hex-2-enoyl-[acp] + NADH + H+ (R04955, EC 1.3.1.9). Catalysed by enoyl-[acyl-carrier protein] reductase II: SSUJS14_1764.
Step 9: Hexanoyl-[acp] + Malonyl-[acyl-carrier protein] <=> 3-Oxooctanoyl-[acp]. Hexanoyl-[acp] + Malonyl-[acyl-carrier protein] <=> 3-Oxooctanoyl-[acp] + CO2 + Acyl-carrier protein (R04957, EC 2.3.1.179). Catalysed by 3-oxoacyl-[acyl-carrier-protein] synthase II: SSUJS14_1761.
Step 10: 3-Oxooctanoyl-[acp] <=> (3R)-3-Hydroxyoctanoyl-[acyl-carrier protein]. (3R)-3-Hydroxyoctanoyl-[acyl-carrier protein] + NADP+ <=> 3-Oxooctanoyl-[acp] + NADPH + H+ (R04536, EC 1.1.1.100). Catalysed by 3-oxoacyl-[acyl-carrier protein] reductase: fabG.
Step 11: (3R)-3-Hydroxyoctanoyl-[acyl-carrier protein] <=> trans-Oct-2-enoyl-[acp]. (3R)-3-Hydroxyoctanoyl-[acyl-carrier protein] <=> trans-Oct-2-enoyl-[acp] + H2O (R04537, EC 4.2.1.59). Catalysed by 3-hydroxyacyl-[acyl-carrier-protein] dehydratase: SSUJS14_1759.
Step 12: trans-Oct-2-enoyl-[acp] <=> Octanoyl-[acp]. Octanoyl-[acp] + NAD+ <=> trans-Oct-2-enoyl-[acp] + NADH + H+ (R04958, EC 1.3.1.9). Catalysed by enoyl-[acyl-carrier protein] reductase II: SSUJS14_1764.
Step 13: Octanoyl-[acp] + Malonyl-[acyl-carrier protein] <=> 3-Oxodecanoyl-[acp]. Octanoyl-[acp] + Malonyl-[acyl-carrier protein] <=> 3-Oxodecanoyl-[acp] + CO2 + Acyl-carrier protein (R04960, EC 2.3.1.179). Catalysed by 3-oxoacyl-[acyl-carrier-protein] synthase II: SSUJS14_1761.
Step 14: 3-Oxodecanoyl-[acp] <=> (3R)-3-Hydroxydecanoyl-[acyl-carrier protein]. (3R)-3-Hydroxydecanoyl-[acyl-carrier protein] + NADP+ <=> 3-Oxodecanoyl-[acp] + NADPH (R04534, EC 1.1.1.100). Catalysed by 3-oxoacyl-[acyl-carrier protein] reductase: fabG.
Step 15: (3R)-3-Hydroxydecanoyl-[acyl-carrier protein] <=> trans-Dec-2-enoyl-[acp]. (3R)-3-Hydroxydecanoyl-[acyl-carrier protein] <=> trans-Dec-2-enoyl-[acp] + H2O (R04535, EC 4.2.1.59). Catalysed by 3-hydroxyacyl-[acyl-carrier-protein] dehydratase: SSUJS14_1759.
Step 16: trans-Dec-2-enoyl-[acp] <=> Decanoyl-[acp]. Decanoyl-[acp] + NAD+ <=> trans-Dec-2-enoyl-[acp] + NADH + H+ (R04961, EC 1.3.1.9). Catalysed by enoyl-[acyl-carrier protein] reductase II: SSUJS14_1764.
Step 17: Decanoyl-[acp] + Malonyl-[acyl-carrier protein] <=> 3-Oxododecanoyl-[acp]. Decanoyl-[acp] + Malonyl-[acyl-carrier protein] <=> 3-Oxododecanoyl-[acp] + CO2 + Acyl-carrier protein (R04963, EC 2.3.1.179). Catalysed by 3-oxoacyl-[acyl-carrier-protein] synthase II: SSUJS14_1761.
Step 18: 3-Oxododecanoyl-[acp] <=> (3R)-3-Hydroxydodecanoyl-[acyl-carrier protein]. (3R)-3-Hydroxydodecanoyl-[acyl-carrier protein] + NADP+ <=> 3-Oxododecanoyl-[acp] + NADPH + H+ (R04964, EC 1.1.1.100). Catalysed by 3-oxoacyl-[acyl-carrier protein] reductase: fabG.
Step 19: (3R)-3-Hydroxydodecanoyl-[acyl-carrier protein] <=> trans-Dodec-2-enoyl-[acp]. (3R)-3-Hydroxydodecanoyl-[acyl-carrier protein] <=> trans-Dodec-2-enoyl-[acp] + H2O (R04965, EC 4.2.1.59). Catalysed by 3-hydroxyacyl-[acyl-carrier-protein] dehydratase: SSUJS14_1759.
Step 20: trans-Dodec-2-enoyl-[acp] <=> Dodecanoyl-[acyl-carrier protein]. Dodecanoyl-[acyl-carrier protein] + NAD+ <=> trans-Dodec-2-enoyl-[acp] + NADH + H+ (R04724, EC 1.3.1.9). Catalysed by enoyl-[acyl-carrier protein] reductase II: SSUJS14_1764.
Step 21: Dodecanoyl-[acyl-carrier protein] + Malonyl-[acyl-carrier protein] <=> 3-Oxotetradecanoyl-[acp]. Dodecanoyl-[acyl-carrier protein] + Malonyl-[acyl-carrier protein] <=> 3-Oxotetradecanoyl-[acp] + CO2 + Acyl-carrier protein (R04726, EC 2.3.1.179). Catalysed by 3-oxoacyl-[acyl-carrier-protein] synthase II: SSUJS14_1761.
Step 22: 3-Oxotetradecanoyl-[acp] <=> (3R)-3-Hydroxytetradecanoyl-[acyl-carrier protein]. (3R)-3-Hydroxytetradecanoyl-[acyl-carrier protein] + NADP+ <=> 3-Oxotetradecanoyl-[acp] + NADPH + H+ (R04566, EC 1.1.1.100). Catalysed by 3-oxoacyl-[acyl-carrier protein] reductase: fabG.
Step 23: (3R)-3-Hydroxytetradecanoyl-[acyl-carrier protein] <=> trans-Tetradec-2-enoyl-[acp]. (3R)-3-Hydroxytetradecanoyl-[acyl-carrier protein] <=> trans-Tetradec-2-enoyl-[acp] + H2O (R04568, EC 4.2.1.59). Catalysed by 3-hydroxyacyl-[acyl-carrier-protein] dehydratase: SSUJS14_1759.
Step 24: trans-Tetradec-2-enoyl-[acp] <=> Tetradecanoyl-[acp]. Tetradecanoyl-[acp] + NAD+ <=> trans-Tetradec-2-enoyl-[acp] + NADH + H+ (R04966, EC 1.3.1.9). Catalysed by enoyl-[acyl-carrier protein] reductase II: SSUJS14_1764.
Step 25: Tetradecanoyl-[acp] + Malonyl-[acyl-carrier protein] <=> 3-Oxohexadecanoyl-[acp]. Tetradecanoyl-[acp] + Malonyl-[acyl-carrier protein] <=> 3-Oxohexadecanoyl-[acp] + CO2 + Acyl-carrier protein (R04968, EC 2.3.1.179). Catalysed by 3-oxoacyl-[acyl-carrier-protein] synthase II: SSUJS14_1761.
Step 26: 3-Oxohexadecanoyl-[acp] <=> (3R)-3-Hydroxypalmitoyl-[acyl-carrier protein]. (3R)-3-Hydroxypalmitoyl-[acyl-carrier protein] + NADP+ <=> 3-Oxohexadecanoyl-[acp] + NADPH + H+ (R04543, EC 1.1.1.100). Catalysed by 3-oxoacyl-[acyl-carrier protein] reductase: fabG.
Step 27: (3R)-3-Hydroxypalmitoyl-[acyl-carrier protein] <=> trans-Hexadec-2-enoyl-[acp]. (3R)-3-Hydroxypalmitoyl-[acyl-carrier protein] <=> trans-Hexadec-2-enoyl-[acp] + H2O (R04544, EC 4.2.1.59). Catalysed by 3-hydroxyacyl-[acyl-carrier-protein] dehydratase: SSUJS14_1759.
Step 28: trans-Hexadec-2-enoyl-[acp] <=> Hexadecanoyl-[acp]. Hexadecanoyl-[acp] + NAD+ <=> trans-Hexadec-2-enoyl-[acp] + NADH + H+ (R04969, EC 1.3.1.9). Catalysed by enoyl-[acyl-carrier protein] reductase II: SSUJS14_1764.

Pentose phosphate pathway (Pentose phosphate cycle) (module M00004, complete in this genome):
Step 1: beta-D-Glucose 6-phosphate <=> D-Glucono-1,5-lactone 6-phosphate. beta-D-Glucose 6-phosphate + NADP+ <=> D-Glucono-1,5-lactone 6-phosphate + NADPH + H+ (R02736, EC 1.1.1.363, 1.1.1.49). Catalysed by glucose-6-phosphate 1-dehydrogenase: SSUJS14_1153. Alternatively: beta-D-Glucose 6-phosphate + NAD+ <=> D-Glucono-1,5-lactone 6-phosphate + NADH + H+ (R10907, EC 1.1.1.363). Catalysed by glucose-6-phosphate 1-dehydrogenase: SSUJS14_1153.
Step 2: D-Glucono-1,5-lactone 6-phosphate <=> 6-Phospho-D-gluconate. D-Glucono-1,5-lactone 6-phosphate + H2O <=> 6-Phospho-D-gluconate (R02035, EC 3.1.1.31). Catalysed by 6-phosphogluconolactonase: SSUJS14_1465.
Step 3: 6-Phospho-D-gluconate <=> D-Ribulose 5-phosphate. 6-Phospho-D-gluconate + NADP+ <=> D-Ribulose 5-phosphate + CO2 + NADPH + H+ (R01528, EC 1.1.1.44). Catalysed by 6-phosphogluconate dehydrogenase: SSUJS14_1700. Alternatively: 6-Phospho-D-gluconate + NAD+ <=> D-Ribulose 5-phosphate + CO2 + NADH + H+ (R10221, EC 1.1.1.343). Catalysed by 6-phosphogluconate dehydrogenase: SSUJS14_1700.
Step 4: D-Ribulose 5-phosphate <=> D-Xylulose 5-phosphate (R01529, EC 5.1.3.1). Catalysed by ribulose-phosphate 3-epimerase: SSUJS14_1954.
Step 5: From the product of step 3: D-Ribulose 5-phosphate <=> D-Ribose 5-phosphate. D-Ribose 5-phosphate <=> D-Ribulose 5-phosphate (R01056, EC 5.3.1.6). Catalysed by ribose 5-phosphate isomerase A: SSUJS14_1419.
Step 6: D-Ribose 5-phosphate + D-Xylulose 5-phosphate <=> Sedoheptulose 7-phosphate + D-Glyceraldehyde 3-phosphate. Sedoheptulose 7-phosphate + D-Glyceraldehyde 3-phosphate <=> D-Ribose 5-phosphate + D-Xylulose 5-phosphate (R01641, EC 2.2.1.1). Catalysed by transketolase: SSUJS14_0186, SSUJS14_0187, SSUJS14_2009.
Step 7: Sedoheptulose 7-phosphate + D-Glyceraldehyde 3-phosphate <=> D-Erythrose 4-phosphate + D-Fructose 6-phosphate (R08575, EC 2.2.1.2). Catalysed by transaldolase: SSUJS14_0802.
Step 8: D-Erythrose 4-phosphate + D-Xylulose 5-phosphate <=> D-Fructose 6-phosphate + D-Glyceraldehyde 3-phosphate. D-Fructose 6-phosphate + D-Glyceraldehyde 3-phosphate <=> D-Erythrose 4-phosphate + D-Xylulose 5-phosphate (R01067, EC 2.2.1.1). Catalysed by transketolase: SSUJS14_0186, SSUJS14_0187, SSUJS14_2009.
Step 9: D-Fructose 6-phosphate <=> alpha-D-Glucose 6-phosphate. alpha-D-Glucose 6-phosphate <=> D-Fructose 6-phosphate (R13199, EC 5.3.1.9). Catalysed by glucose-6-phosphate isomerase: pgi (SSUJS14_2006).
Step 10: alpha-D-Glucose 6-phosphate <=> beta-D-Glucose 6-phosphate (R02739, EC 5.3.1.9). Catalysed by glucose-6-phosphate isomerase: pgi.

Valine/isoleucine biosynthesis, pyruvate => valine / 2-oxobutanoate => isoleucine (module M00019, complete in this genome):
Step 1: Pyruvate <=> (S)-2-Acetolactate. (S)-2-Acetolactate + CO2 <=> 2 Pyruvate (R00226, EC 2.2.1.6). Catalysed by acetolactate synthase I/II/III large subunit: SSUJS14_1845; acetolactate synthase I/III small subunit: ilvH (SSUJS14_1844).
Step 2: (S)-2-Acetolactate <=> 3-Hydroxy-3-methyl-2-oxobutanoic acid (R05071, EC 1.1.1.86). Catalysed by ketol-acid reductoisomerase: SSUJS14_1843.
Step 3: 3-Hydroxy-3-methyl-2-oxobutanoic acid => (R)-2,3-Dihydroxy-3-methylbutanoate. (R)-2,3-Dihydroxy-3-methylbutanoate + NADP+ <=> 3-Hydroxy-3-methyl-2-oxobutanoic acid + NADPH + H+ (R04440, EC 1.1.1.86). Catalysed by ketol-acid reductoisomerase: SSUJS14_1843.
Alternative to steps 2-3: (S)-2-Acetolactate => (R)-2,3-Dihydroxy-3-methylbutanoate. (R)-2,3-Dihydroxy-3-methylbutanoate + NADP+ <=> (S)-2-Acetolactate + NADPH + H+ (R04439, EC 1.1.1.86). Catalysed by ketol-acid reductoisomerase: SSUJS14_1843.
Step 4: (R)-2,3-Dihydroxy-3-methylbutanoate <=> 3-Methyl-2-oxobutanoic acid. (R)-2,3-Dihydroxy-3-methylbutanoate <=> 3-Methyl-2-oxobutanoic acid + H2O (R04441, EC 4.2.1.9). Catalysed by dihydroxy-acid dehydratase: SSUJS14_1850.
Step 5: 3-Methyl-2-oxobutanoic acid <=> L-Valine. L-Valine + 2-Oxoglutarate <=> 3-Methyl-2-oxobutanoic acid + L-Glutamate (R01214, EC 2.6.1.42). Catalysed by branched-chain amino acid aminotransferase: SSUJS14_0855.
Step 6: New starting compound: 2-Oxobutanoate <=> (S)-2-Aceto-2-hydroxybutanoate. Pyruvate + 2-Oxobutanoate <=> (S)-2-Aceto-2-hydroxybutanoate + CO2 (R08648, EC 2.2.1.6). Catalysed by acetolactate synthase I/II/III large subunit: SSUJS14_1845; acetolactate synthase I/III small subunit: ilvH.
Step 7: (S)-2-Aceto-2-hydroxybutanoate <=> (R)-3-Hydroxy-3-methyl-2-oxopentanoate (R05069, EC 1.1.1.86). Catalysed by ketol-acid reductoisomerase: SSUJS14_1843.
Step 8: (R)-3-Hydroxy-3-methyl-2-oxopentanoate => (R)-2,3-Dihydroxy-3-methylpentanoate. (R)-2,3-Dihydroxy-3-methylpentanoate + NADP+ <=> (R)-3-Hydroxy-3-methyl-2-oxopentanoate + NADPH + H+ (R05068, EC 1.1.1.86). Catalysed by ketol-acid reductoisomerase: SSUJS14_1843.
Step 9: (R)-2,3-Dihydroxy-3-methylpentanoate <=> (S)-3-Methyl-2-oxopentanoic acid. (R)-2,3-Dihydroxy-3-methylpentanoate <=> (S)-3-Methyl-2-oxopentanoic acid + H2O (R05070, EC 4.2.1.9). Catalysed by dihydroxy-acid dehydratase: SSUJS14_1850.
Step 10: (S)-3-Methyl-2-oxopentanoic acid <=> L-Isoleucine. L-Isoleucine + 2-Oxoglutarate <=> (S)-3-Methyl-2-oxopentanoic acid + L-Glutamate (R02199, EC 2.6.1.42). Catalysed by branched-chain amino acid aminotransferase: SSUJS14_0855.

De novo purine biosynthesis, PRPP + glutamine => IMP (module M00048, complete in this genome):
Step 1: 5-Phospho-alpha-D-ribose 1-diphosphate + L-Glutamine <=> 5-Phosphoribosylamine. 5-Phosphoribosylamine + Diphosphate + L-Glutamate <=> L-Glutamine + 5-Phospho-alpha-D-ribose 1-diphosphate + H2O (R01072, EC 2.4.2.14). Catalysed by amidophosphoribosyltransferase: SSUJS14_0029.
Step 2: 5-Phosphoribosylamine <=> 5'-Phosphoribosylglycinamide. ATP + 5-Phosphoribosylamine + Glycine <=> ADP + Orthophosphate + 5'-Phosphoribosylglycinamide (R04144, EC 6.3.4.13). Catalysed by phosphoribosylamine---glycine ligase: SSUJS14_0033.
Step 3: 5'-Phosphoribosylglycinamide <=> 5'-Phosphoribosyl-N-formylglycinamide. 10-Formyltetrahydrofolate + 5'-Phosphoribosylglycinamide <=> Tetrahydrofolate + 5'-Phosphoribosyl-N-formylglycinamide (R04325, EC 2.1.2.2). Catalysed by phosphoribosylglycinamide formyltransferase 1: purN (SSUJS14_0031).
Step 4: 5'-Phosphoribosyl-N-formylglycinamide <=> 2-(Formamido)-N1-(5'-phosphoribosyl)acetamidine. ATP + 5'-Phosphoribosyl-N-formylglycinamide + L-Glutamine + H2O <=> ADP + Orthophosphate + 2-(Formamido)-N1-(5'-phosphoribosyl)acetamidine + L-Glutamate (R04463, EC 6.3.5.3). Catalysed by phosphoribosylformylglycinamidine synthase: SSUJS14_0028.
Step 5: 2-(Formamido)-N1-(5'-phosphoribosyl)acetamidine <=> Aminoimidazole ribotide. ATP + 2-(Formamido)-N1-(5'-phosphoribosyl)acetamidine <=> ADP + Orthophosphate + Aminoimidazole ribotide (R04208, EC 6.3.3.1). Catalysed by phosphoribosylformylglycinamidine cyclo-ligase: SSUJS14_0030.
Step 6: Aminoimidazole ribotide <=> 5-Carboxyamino-1-(5-phospho-D-ribosyl)imidazole. ATP + Aminoimidazole ribotide + HCO3- <=> ADP + Orthophosphate + 5-Carboxyamino-1-(5-phospho-D-ribosyl)imidazole (R07404, EC 6.3.4.18). Catalysed by 5-(carboxyamino)imidazole ribonucleotide synthase: purK (SSUJS14_0035).
Step 7: 5-Carboxyamino-1-(5-phospho-D-ribosyl)imidazole <=> 1-(5-Phospho-D-ribosyl)-5-amino-4-imidazolecarboxylate (R07405, EC 5.4.99.18). Catalysed by 5-(carboxyamino)imidazole ribonucleotide mutase: SSUJS14_0034.
Step 8: 1-(5-Phospho-D-ribosyl)-5-amino-4-imidazolecarboxylate <=> 1-(5'-Phosphoribosyl)-5-amino-4-(N-succinocarboxamide)-imidazole. ATP + 1-(5-Phospho-D-ribosyl)-5-amino-4-imidazolecarboxylate + L-Aspartate <=> ADP + Orthophosphate + 1-(5'-Phosphoribosyl)-5-amino-4-(N-succinocarboxamide)-imidazole (R04591, EC 6.3.2.6). Catalysed by phosphoribosylaminoimidazole-succinocarboxamide synthase: SSUJS14_0027.
Step 9: 1-(5'-Phosphoribosyl)-5-amino-4-(N-succinocarboxamide)-imidazole <=> 1-(5'-Phosphoribosyl)-5-amino-4-imidazolecarboxamide. 1-(5'-Phosphoribosyl)-5-amino-4-(N-succinocarboxamide)-imidazole <=> Fumarate + 1-(5'-Phosphoribosyl)-5-amino-4-imidazolecarboxamide (R04559, EC 4.3.2.2). Catalysed by adenylosuccinate lyase: SSUJS14_0038.
Step 10: 1-(5'-Phosphoribosyl)-5-amino-4-imidazolecarboxamide <=> 1-(5'-Phosphoribosyl)-5-formamido-4-imidazolecarboxamide. 10-Formyltetrahydrofolate + 1-(5'-Phosphoribosyl)-5-amino-4-imidazolecarboxamide <=> Tetrahydrofolate + 1-(5'-Phosphoribosyl)-5-formamido-4-imidazolecarboxamide (R04560, EC 2.1.2.3). Catalysed by phosphoribosylaminoimidazolecarboxamide formyltransferase / IMP cyclohydrolase: purH (SSUJS14_0032).
Step 11: 1-(5'-Phosphoribosyl)-5-formamido-4-imidazolecarboxamide <=> IMP. IMP + H2O <=> 1-(5'-Phosphoribosyl)-5-formamido-4-imidazolecarboxamide (R01127, EC 3.5.4.10). Catalysed by phosphoribosylaminoimidazolecarboxamide formyltransferase / IMP cyclohydrolase: purH.

Glycolysis (Embden-Meyerhof pathway), glucose => pyruvate (module M00001, complete in this genome):
Step 1: alpha-D-Glucose <=> alpha-D-Glucose 6-phosphate. ATP + alpha-D-Glucose <=> ADP + alpha-D-Glucose 6-phosphate (R01786, EC 2.7.1.2). Catalysed by glucokinase: SSUJS14_0914.
Step 2: alpha-D-Glucose 6-phosphate <=> D-Fructose 6-phosphate. Reaction R13199 (pgi), as in step 9 of module M00004.
Step 3: D-Fructose 6-phosphate <=> D-Fructose 1,6-bisphosphate. ATP + D-Fructose 6-phosphate <=> ADP + D-Fructose 1,6-bisphosphate (R00756, EC 2.7.1.11). Catalysed by 6-phosphofructokinase 1: SSUJS14_0506.
Step 4: D-Fructose 1,6-bisphosphate <=> Glycerone phosphate + D-Glyceraldehyde 3-phosphate (R01068, EC 4.1.2.13). Catalysed by fructose-bisphosphate aldolase, class II: SSUJS14_0320.
Step 5: Glycerone phosphate <=> D-Glyceraldehyde 3-phosphate. D-Glyceraldehyde 3-phosphate <=> Glycerone phosphate (R01015, EC 5.3.1.1). Catalysed by triosephosphate isomerase (TIM): tpiA (SSUJS14_0495).
Step 6: D-Glyceraldehyde 3-phosphate <=> 3-Phospho-D-glyceroyl phosphate. D-Glyceraldehyde 3-phosphate + Orthophosphate + NAD+ <=> 3-Phospho-D-glyceroyl phosphate + NADH + H+ (R01061, EC 1.2.1.12). Catalysed by glyceraldehyde 3-phosphate dehydrogenase (phosphorylating): plr (SSUJS14_0153).
Step 7: 3-Phospho-D-glyceroyl phosphate <=> 3-Phospho-D-glycerate. ATP + 3-Phospho-D-glycerate <=> ADP + 3-Phospho-D-glyceroyl phosphate (R01512, EC 2.7.2.3). Catalysed by phosphoglycerate kinase: pgk (SSUJS14_0154).
Step 8: 3-Phospho-D-glycerate <=> 2-Phospho-D-glycerate. 2-Phospho-D-glycerate <=> 3-Phospho-D-glycerate (R01518, EC 5.4.2.11). Catalysed by 2,3-bisphosphoglycerate-dependent phosphoglycerate mutase: gpmA (SSUJS14_1610).
Step 9: 2-Phospho-D-glycerate <=> Phosphoenolpyruvate. 2-Phospho-D-glycerate <=> Phosphoenolpyruvate + H2O (R00658, EC 4.2.1.11). Catalysed by enolase 1/2/3: eno (SSUJS14_1470).
Step 10: Phosphoenolpyruvate <=> Pyruvate. ATP + Pyruvate <=> ADP + Phosphoenolpyruvate (R00200, EC 2.7.1.40). Catalysed by pyruvate kinase: SSUJS14_0507.

Methionine biosynthesis, aspartate => homoserine => methionine (module M00017, complete in this genome):
Step 1: L-Aspartate <=> 4-Phospho-L-aspartate. ATP + L-Aspartate <=> ADP + 4-Phospho-L-aspartate (R00480, EC 2.7.2.4). Catalysed by aspartate kinase: SSUJS14_1770.
Step 2: 4-Phospho-L-aspartate <=> L-Aspartate 4-semialdehyde. L-Aspartate 4-semialdehyde + Orthophosphate + NADP+ <=> 4-Phospho-L-aspartate + NADPH + H+ (R02291, EC 1.2.1.11). Catalysed by aspartate-semialdehyde dehydrogenase: SSUJS14_0805.
Step 3: L-Aspartate 4-semialdehyde <=> L-Homoserine. L-Homoserine + NAD+ <=> L-Aspartate 4-semialdehyde + NADH + H+ (R01773, EC 1.1.1.3). Catalysed by homoserine dehydrogenase: hom (SSUJS14_0884). Alternatively: L-Homoserine + NADP+ <=> L-Aspartate 4-semialdehyde + NADPH + H+ (R01775, EC 1.1.1.3). Catalysed by homoserine dehydrogenase: hom.
Step 4: L-Homoserine <=> O-Succinyl-L-homoserine. Succinyl-CoA + L-Homoserine <=> CoA + O-Succinyl-L-homoserine (R01777, EC 2.3.1.46). Catalysed by homoserine O-succinyltransferase/O-acetyltransferase: SSUJS14_1268.
Step 5: O-Succinyl-L-homoserine <=> L-Cystathionine. O-Succinyl-L-homoserine + L-Cysteine <=> L-Cystathionine + Succinate (R03260, EC 2.5.1.48). Catalysed by cystathionine gamma-synthase: SSUJS14_1528.
Step 6: From the product of step 3: L-Homoserine <=> O-Phospho-L-homoserine. ATP + L-Homoserine <=> ADP + O-Phospho-L-homoserine (R01771, EC 2.7.1.39). Catalysed by homoserine kinase: SSUJS14_0885.
Step 7: O-Phospho-L-homoserine <=> L-Cystathionine. Reaction R13363. No gene is listed for this step.
Step 8: L-Cystathionine <=> L-Homocysteine. L-Cystathionine + H2O <=> L-Homocysteine + Ammonia + Pyruvate (R01286, EC 4.4.1.13). Catalysed by cysteine-S-conjugate beta-lyase: SSUJS14_1527.
Step 9: L-Homocysteine <=> L-Methionine. 5-Methyltetrahydropteroyltri-L-glutamate + L-Homocysteine <=> Tetrahydropteroyltri-L-glutamate + L-Methionine (R04405, EC 2.1.1.14). Catalysed by 5-methyltetrahydropteroyltriglutamate--homocysteine methyltransferase: SSUJS14_1738.

Deoxyribonucleotide biosynthesis, ADP/GDP/CDP/UDP => dATP/dGTP/dCTP/dUTP (module M00053, complete in this genome):
Step 1: ADP <=> dADP. dADP + Thioredoxin disulfide + H2O <=> Thioredoxin + ADP (R02017, EC 1.17.4.1). Catalysed by ribonucleoside-diphosphate reductase alpha chain: SSUJS14_1172; ribonucleoside-diphosphate reductase beta chain: nrdF (SSUJS14_1174).
Step 2: dADP <=> dATP. ATP + dADP <=> ADP + dATP (R01137, EC 2.7.4.6). Catalysed by nucleoside-diphosphate kinase: ndk (SSUJS14_0922).
Step 3: New starting compound: GDP <=> dGDP. dGDP + Thioredoxin disulfide + H2O <=> GDP + Thioredoxin (R02019, EC 1.17.4.1). Catalysed by ribonucleoside-diphosphate reductase alpha chain: SSUJS14_1172; ribonucleoside-diphosphate reductase beta chain: nrdF.
Step 4: dGDP <=> dGTP. ATP + dGDP <=> ADP + dGTP (R01857, EC 2.7.4.6). Catalysed by nucleoside-diphosphate kinase: ndk.
Step 5: New starting compound: CDP <=> dCDP. dCDP + Thioredoxin disulfide + H2O <=> Thioredoxin + CDP (R02024, EC 1.17.4.1). Catalysed by ribonucleoside-diphosphate reductase alpha chain: SSUJS14_1172; ribonucleoside-diphosphate reductase beta chain: nrdF.
Step 6: dCDP <=> dCTP. ATP + dCDP <=> ADP + dCTP (R02326, EC 2.7.4.6). Catalysed by nucleoside-diphosphate kinase: ndk.
Step 7: New starting compound: UDP <=> dUDP. dUDP + Thioredoxin disulfide + H2O <=> Thioredoxin + UDP (R02018, EC 1.17.4.1). Catalysed by ribonucleoside-diphosphate reductase alpha chain: SSUJS14_1172; ribonucleoside-diphosphate reductase beta chain: nrdF.
Step 8: dUDP <=> dUTP. ATP + dUDP <=> ADP + dUTP (R02331, EC 2.7.4.6). Catalysed by nucleoside-diphosphate kinase: ndk.

Citrate cycle, first carbon oxidation, oxaloacetate => 2-oxoglutarate (module M00010, complete in this genome):
Step 1: Oxaloacetate + Acetyl-CoA <=> Citrate. Citrate + CoA <=> Acetyl-CoA + H2O + Oxaloacetate (R00351, EC 2.3.3.5). Catalysed by 2-methylcitrate synthase: SSUJS14_1169.
Step 2: Citrate <=> Isocitrate. Citrate <=> cis-Aconitate + H2O (R01325, EC 4.2.1.3). Catalysed by aconitate hydratase A / 2-methylisocitrate dehydratase: SSUJS14_1170. Then: Isocitrate <=> cis-Aconitate + H2O (R01900, EC 4.2.1.3). Catalysed by aconitate hydratase A / 2-methylisocitrate dehydratase: SSUJS14_1170. Alternatively: Citrate <=> Isocitrate (R01324, EC 4.2.1.3). Catalysed by aconitate hydratase A / 2-methylisocitrate dehydratase: SSUJS14_1170.
Step 3: Isocitrate <=> 2-Oxoglutarate. Isocitrate + NADP+ <=> Oxalosuccinate + NADPH + H+ (R01899, EC 1.1.1.42). Catalysed by isocitrate dehydrogenase: SSUJS14_1168. Then: Oxalosuccinate <=> 2-Oxoglutarate + CO2 (R00268, EC 1.1.1.42). Catalysed by isocitrate dehydrogenase: SSUJS14_1168. Alternatively: Isocitrate + NADP+ <=> 2-Oxoglutarate + CO2 + NADPH + H+ (R00267, EC 1.1.1.42). Catalysed by isocitrate dehydrogenase: SSUJS14_1168.

UDP-MurNAc biosynthesis, Fru-6P => UDP-MurNAc (module M00995, complete in this genome):
Step 1: D-Fructose 6-phosphate <=> D-Glucosamine 6-phosphate. L-Glutamine + D-Fructose 6-phosphate <=> L-Glutamate + D-Glucosamine 6-phosphate (R00768, EC 2.6.1.16). Catalysed by glutamine---fructose-6-phosphate transaminase (isomerizing): SSUJS14_0512.
Step 2: D-Glucosamine 6-phosphate <=> alpha-D-Glucosamine 1-phosphate. alpha-D-Glucosamine 1-phosphate <=> D-Glucosamine 6-phosphate (R02060, EC 5.4.2.10). Catalysed by phosphoglucosamine mutase: glmM (SSUJS14_1440).
Step 3: alpha-D-Glucosamine 1-phosphate <=> N-Acetyl-alpha-D-glucosamine 1-phosphate. Acetyl-CoA + alpha-D-Glucosamine 1-phosphate <=> CoA + N-Acetyl-alpha-D-glucosamine 1-phosphate (R05332, EC 2.3.1.157). Catalysed by bifunctional UDP-N-acetylglucosamine pyrophosphorylase / glucosamine-1-phosphate N-acetyltransferase: glmU (SSUJS14_1551).
Step 4: N-Acetyl-alpha-D-glucosamine 1-phosphate <=> UDP-N-acetyl-alpha-D-glucosamine. UTP + N-Acetyl-alpha-D-glucosamine 1-phosphate <=> Diphosphate + UDP-N-acetyl-alpha-D-glucosamine (R00416, EC 2.7.7.23). Catalysed by bifunctional UDP-N-acetylglucosamine pyrophosphorylase / glucosamine-1-phosphate N-acetyltransferase: glmU.
Step 5: UDP-N-acetyl-alpha-D-glucosamine <=> UDP-N-acetyl-3-(1-carboxyvinyl)-D-glucosamine. Phosphoenolpyruvate + UDP-N-acetyl-alpha-D-glucosamine <=> UDP-N-acetyl-3-(1-carboxyvinyl)-D-glucosamine + Orthophosphate (R00660, EC 2.5.1.7). Catalysed by UDP-N-acetylglucosamine 1-carboxyvinyltransferase: SSUJS14_1138, murZ (SSUJS14_1589).
Step 6: UDP-N-acetyl-3-(1-carboxyvinyl)-D-glucosamine <=> UDP-N-acetylmuramate. UDP-N-acetylmuramate + NAD+ <=> UDP-N-acetyl-3-(1-carboxyvinyl)-D-glucosamine + NADH + H+ (R03191, EC 1.3.1.98). Catalysed by UDP-N-acetylmuramate dehydrogenase: murB (SSUJS14_0886). Alternatively: UDP-N-acetylmuramate + NADP+ <=> UDP-N-acetyl-3-(1-carboxyvinyl)-D-glucosamine + NADPH + H+ (R03192, EC 1.3.1.98). Catalysed by UDP-N-acetylmuramate dehydrogenase: murB.

Pyrimidine deoxyribonucleotide biosynthesis, UDP => dTTP (module M00938, complete in this genome):
Step 1: UDP <=> dUDP. Reaction R02018 (SSUJS14_1172, nrdF), as in step 7 of module M00053.
Step 2: dUDP <=> dUTP. Reaction R02331 (ndk), as in step 8 of module M00053.
Step 3: dUTP <=> dUMP. dUTP + H2O <=> dUMP + Diphosphate (R02100, EC 3.6.1.23). Catalysed by dUTP diphosphatase: dut (SSUJS14_1993).
Step 4: dUMP <=> dTMP. dUMP + 5,10-Methylenetetrahydrofolate <=> Dihydrofolate + dTMP (R02101, EC 2.1.1.45). Catalysed by thymidylate synthase: thyA (SSUJS14_0917).
Step 5: dTMP <=> dTDP. ATP + dTMP <=> ADP + dTDP (R02094, EC 2.7.4.9). Catalysed by dTMP kinase: SSUJS14_0750.
Step 6: dTDP <=> dTTP. ATP + dTDP <=> ADP + dTTP (R02093, EC 2.7.4.6). Catalysed by nucleoside-diphosphate kinase: ndk.

Guanine ribonucleotide biosynthesis, IMP => GDP,GTP (module M00050, complete in this genome):
Step 1: IMP <=> Xanthosine 5'-phosphate. IMP + NAD+ + H2O <=> Xanthosine 5'-phosphate + NADH + H+ (R01130, EC 1.1.1.205). Catalysed by IMP dehydrogenase: SSUJS14_2128.
Step 2: Xanthosine 5'-phosphate <=> GMP. ATP + Xanthosine 5'-phosphate + Ammonia <=> AMP + Diphosphate + GMP (R01230, EC 6.3.5.2). Catalysed by GMP synthase (glutamine-hydrolysing): guaA (SSUJS14_0943). Alternatively: ATP + Xanthosine 5'-phosphate + L-Glutamine + H2O <=> AMP + Diphosphate + GMP + L-Glutamate (R01231, EC 6.3.5.2). Catalysed by GMP synthase (glutamine-hydrolysing): guaA.
Step 3: GMP <=> GDP. ATP + GMP <=> ADP + GDP (R00332, EC 2.7.4.8). Catalysed by guanylate kinase: gmk (SSUJS14_0389).
Step 4: GDP <=> GTP. ATP + GDP <=> ADP + GTP (R00330, EC 2.7.4.6). Catalysed by nucleoside-diphosphate kinase: ndk.

Pyrimidine ribonucleotide biosynthesis, UMP => UDP/UTP,CDP/CTP (module M00052, complete in this genome):
Step 1: UMP <=> UDP. ATP + UMP <=> ADP + UDP (R00158, EC 2.7.4.22). Catalysed by uridylate kinase: pyrH (SSUJS14_1289).
Step 2: UDP <=> UTP. ATP + UDP <=> ADP + UTP (R00156, EC 2.7.4.6). Catalysed by nucleoside-diphosphate kinase: ndk.
Step 3: UTP <=> CTP. ATP + UTP + Ammonia <=> ADP + Orthophosphate + CTP (R00571, EC 6.3.4.2). Catalysed by CTP synthase: pyrG (SSUJS14_0319). Alternatively: ATP + UTP + L-Glutamine + H2O <=> ADP + Orthophosphate + CTP + L-Glutamate (R00573, EC 6.3.4.2). Catalysed by CTP synthase: pyrG.
Step 4: CTP <=> CDP. ATP + CDP <=> ADP + CTP (R00570, EC 2.7.4.6). Catalysed by nucleoside-diphosphate kinase: ndk.

Ascorbate degradation, ascorbate => D-xylulose-5P (module M00550, complete in this genome):
Step 1: Ascorbate <=> L-Ascorbate 6-phosphate. Protein N(pi)-phospho-L-histidine + Ascorbate <=> Protein histidine + L-Ascorbate 6-phosphate (R07671, EC 2.7.1.194). Catalysed by ascorbate PTS system EIIA or EIIAB component: SSUJS14_2016; ascorbate PTS system EIIB component: SSUJS14_0184, SSUJS14_2017; ascorbate PTS system EIIC component: ulaA (SSUJS14_0185), SSUJS14_2018.
Step 2: L-Ascorbate 6-phosphate <=> 3-Dehydro-L-gulonate 6-phosphate. L-Ascorbate 6-phosphate + H2O <=> 3-Dehydro-L-gulonate 6-phosphate (R07677, EC 3.1.1.-). Catalysed by L-ascorbate 6-phosphate lactonase: SSUJS14_2010.
Step 3: 3-Dehydro-L-gulonate 6-phosphate <=> L-Xylulose 5-phosphate. 3-Dehydro-L-gulonate 6-phosphate + H+ <=> L-Xylulose 5-phosphate + CO2 (R07125, EC 4.1.1.85). Catalysed by 3-dehydro-L-gulonate-6-phosphate decarboxylase: ulaD (SSUJS14_2015).
Step 4: L-Xylulose 5-phosphate <=> L-Ribulose 5-phosphate. L-Ribulose 5-phosphate <=> L-Xylulose 5-phosphate (R03244, EC 5.1.3.22). Catalysed by L-ribulose-5-phosphate 3-epimerase: SSUJS14_2014.
Step 5: L-Ribulose 5-phosphate <=> D-Xylulose 5-phosphate (R05850, EC 5.1.3.4). Catalysed by L-ribulose-5-phosphate 4-epimerase: araD (SSUJS14_2013).

Adenine ribonucleotide biosynthesis, IMP => ADP,ATP (module M00049, complete in this genome):
Step 1: IMP <=> N6-(1,2-Dicarboxyethyl)-AMP. GTP + IMP + L-Aspartate <=> GDP + Orthophosphate + N6-(1,2-Dicarboxyethyl)-AMP (R01135, EC 6.3.4.4). Catalysed by adenylosuccinate synthase: SSUJS14_1924.
Step 2: N6-(1,2-Dicarboxyethyl)-AMP <=> AMP. N6-(1,2-Dicarboxyethyl)-AMP <=> Fumarate + AMP (R01083, EC 4.3.2.2). Catalysed by adenylosuccinate lyase: SSUJS14_0038.
Step 3: AMP <=> ADP. ATP + AMP <=> 2 ADP (R00127, EC 2.7.4.3). Catalysed by adenylate kinase: adk (SSUJS14_0092).
Step 4: ADP <=> ATP. ATP + NDP <=> ADP + Nucleoside triphosphate (R00331, EC 2.7.4.6). Catalysed by nucleoside-diphosphate kinase: ndk.

C1-unit interconversion, prokaryotes (module M00140, complete in this genome):
Step 1: Tetrahydrofolate <=> 5,10-Methylenetetrahydrofolate. 5,10-Methylenetetrahydrofolate + Glycine + H2O <=> Tetrahydrofolate + L-Serine (R00945, EC 2.1.2.1). Catalysed by glycine hydroxymethyltransferase: glyA (SSUJS14_0933).
Step 2: 5,10-Methylenetetrahydrofolate <=> 5,10-Methenyltetrahydrofolate. 5,10-Methylenetetrahydrofolate + NADP+ <=> 5,10-Methenyltetrahydrofolate + NADPH (R01220, EC 1.5.1.5). Catalysed by methylenetetrahydrofolate dehydrogenase (NADP+) / methenyltetrahydrofolate cyclohydrolase: SSUJS14_0461.
Step 3: 5,10-Methenyltetrahydrofolate <=> 10-Formyltetrahydrofolate. 5,10-Methenyltetrahydrofolate + H2O <=> 10-Formyltetrahydrofolate + H+ (R01655, EC 3.5.4.9). Catalysed by methylenetetrahydrofolate dehydrogenase (NADP+) / methenyltetrahydrofolate cyclohydrolase: SSUJS14_0461.
Step 4: 10-Formyltetrahydrofolate <=> Tetrahydrofolate. Tetrahydrofolate + Formate + ATP <=> ADP + Orthophosphate + 10-Formyltetrahydrofolate (R00943, EC 6.3.4.3). Catalysed by formate--tetrahydrofolate ligase: SSUJS14_0779.

Coenzyme A biosynthesis, pantothenate => CoA (module M00120, complete in this genome):
Step 1: Pantothenate <=> D-4'-Phosphopantothenate. ATP + Pantothenate <=> ADP + D-4'-Phosphopantothenate (R03018, EC 2.7.1.33). Catalysed by type I pantothenate kinase: SSUJS14_1064.
Step 2: D-4'-Phosphopantothenate <=> (R)-4'-Phosphopantothenoyl-L-cysteine. CTP + D-4'-Phosphopantothenate + L-Cysteine <=> CMP + Diphosphate + (R)-4'-Phosphopantothenoyl-L-cysteine (R04231, EC 6.3.2.5). Catalysed by phosphopantothenate---cysteine ligase (CTP): SSUJS14_0778.
Step 3: (R)-4'-Phosphopantothenoyl-L-cysteine <=> Pantetheine 4'-phosphate. (R)-4'-Phosphopantothenoyl-L-cysteine <=> Pantetheine 4'-phosphate + CO2 (R03269, EC 4.1.1.36). Catalysed by phosphopantothenoylcysteine decarboxylase: SSUJS14_0777.
Step 4: Pantetheine 4'-phosphate <=> Dephospho-CoA. ATP + Pantetheine 4'-phosphate <=> Diphosphate + Dephospho-CoA (R03035, EC 2.7.7.3). Catalysed by pantetheine-phosphate adenylyltransferase: coaD (SSUJS14_1649).
Step 5: Dephospho-CoA <=> CoA. ATP + Dephospho-CoA <=> ADP + CoA (R00130, EC 2.7.1.24). Catalysed by dephospho-CoA kinase: SSUJS14_1370.

Galactose degradation, Leloir pathway, galactose => alpha-D-glucose-1P (module M00632, complete in this genome):
Step 1: D-Galactose <=> alpha-D-Galactose (R10619, EC 5.1.3.3). Catalysed by aldose 1-epimerase: SSUJS14_0421.
Step 2: alpha-D-Galactose <=> alpha-D-Galactose 1-phosphate. ATP + alpha-D-Galactose <=> ADP + alpha-D-Galactose 1-phosphate (R01092, EC 2.7.1.6). Catalysed by galactokinase: SSUJS14_0339.
Step 3: alpha-D-Galactose 1-phosphate + UDP-glucose <=> UDP-alpha-D-galactose + D-Glucose 1-phosphate. UDP-glucose + alpha-D-Galactose 1-phosphate <=> D-Glucose 1-phosphate + UDP-alpha-D-galactose (R00955, EC 2.7.7.12). Catalysed by UDPglucose--hexose-1-phosphate uridylyltransferase: SSUJS14_0340.
Step 4: UDP-alpha-D-galactose <=> UDP-glucose. UDP-glucose <=> UDP-alpha-D-galactose (R00291, EC 5.1.3.2). Catalysed by UDP-glucose 4-epimerase: SSUJS14_1406.

Leucine biosynthesis, 2-oxoisovalerate => 2-oxoisocaproate (module M00432, complete in this genome):
Step 1: 3-Methyl-2-oxobutanoic acid + Acetyl-CoA <=> alpha-Isopropylmalate. alpha-Isopropylmalate + CoA <=> Acetyl-CoA + 3-Methyl-2-oxobutanoic acid + H2O (R01213, EC 2.3.3.13). Catalysed by 2-isopropylmalate synthase: SSUJS14_1907.
Step 2: alpha-Isopropylmalate => (2R,3S)-3-Isopropylmalate. alpha-Isopropylmalate <=> 2-Isopropylmaleate + H2O (R03968, EC 4.2.1.33). Catalysed by 3-isopropylmalate/(R)-2-methylmalate dehydratase large subunit: SSUJS14_1905; 3-isopropylmalate/(R)-2-methylmalate dehydratase small subunit: leuD (SSUJS14_1904). Then: (2R,3S)-3-Isopropylmalate <=> 2-Isopropylmaleate + H2O (R04001, EC 4.2.1.33). Catalysed by 3-isopropylmalate/(R)-2-methylmalate dehydratase large subunit: SSUJS14_1905; 3-isopropylmalate/(R)-2-methylmalate dehydratase small subunit: leuD.
Step 3: (2R,3S)-3-Isopropylmalate <=> 4-Methyl-2-oxopentanoate. (2R,3S)-3-Isopropylmalate + NAD+ <=> (2S)-2-Isopropyl-3-oxosuccinate + NADH + H+ (R04426, EC 1.1.1.85). Catalysed by 3-isopropylmalate dehydrogenase: SSUJS14_1906. Then: 4-Methyl-2-oxopentanoate + CO2 <=> (2S)-2-Isopropyl-3-oxosuccinate (R01652). Non-enzymatic.

Fatty acid biosynthesis, initiation (module M00082, complete in this genome):
Step 1: Acetyl-CoA <=> Malonyl-CoA. ATP + Acetyl-CoA + HCO3- <=> ADP + Orthophosphate + Malonyl-CoA (R00742, EC 6.4.1.2). Catalysed by acetyl-CoA carboxylase, biotin carboxylase subunit: SSUJS14_1758; acetyl-CoA carboxylase carboxyl transferase subunit alpha: SSUJS14_1756; acetyl-CoA carboxylase carboxyl transferase subunit beta: SSUJS14_1757; acetyl-CoA carboxylase biotin carboxyl carrier protein: SSUJS14_1760.
Step 2: Malonyl-CoA <=> Malonyl-[acyl-carrier protein]. Malonyl-CoA + Acyl-carrier protein <=> CoA + Malonyl-[acyl-carrier protein] (R01626, EC 2.3.1.39). Catalysed by [acyl-carrier-protein] S-malonyltransferase: fabD (SSUJS14_1763).
